BiGGr 562_45680: Threonine and Lysine Metabolism
Organism: Escherichia coli (genome 562.45680)
19 reactions and 25 genes.
The model file names no subsystems; reactions are grouped by the subsystem or pathway that their identifiers have in BiGG, VMH, KEGG or MetaCyc, so a group may be only a fragment of its pathway.

1. succinyl-diaminopimelate desuccinylase, EC 3.5.1.18
   water + N-(3-carboxylatopropionyl)-LL-2,6-diaminopimelate(2-) => (2S,6S)-2,6-diaminopimelic acid dizwitterion + succinate(2-)  (cytosol)
   Genes: GJBCPOIP_02719

2. diaminopimelate epimerase, EC 5.1.1.7
   (2S,6S)-2,6-diaminopimelic acid dizwitterion <=> meso-2,6-diaminopimelic acid dizwitterion  (cytosol)
   Genes: GJBCPOIP_01316

3. diaminopimelate decarboxylase, EC 4.1.1.20
   meso-2,6-diaminopimelic acid dizwitterion + hydron => carbon dioxide + L-lysinium(1+)  (cytosol)
   Genes: GJBCPOIP_02315

4. lysine 2,3-aminomutase, EC 5.4.3.2
   L-lysinium(1+) <=> (3S)-3,6-diammoniohexanoate  (cytosol)
   Genes: GJBCPOIP_00943

5. lysine decarboxylase, EC 4.1.1.18
   hydron + L-lysinium(1+) => cadaverine(2+) + carbon dioxide  (cytosol)
   Genes: GJBCPOIP_00534 or GJBCPOIP_00958

6. homoserine kinase, EC 2.7.1.39
   ATP(4-) + L-homoserine => ADP(3-) + hydron + O-phosphonato-L-homoserine(2-)  (cytosol)
   Genes: GJBCPOIP_00711

7. aspartate kinase, EC 2.7.2.4
   L-aspartate(1-) + ATP(4-) <=> 4-phosphonato-L-aspartic acid(2-) + ADP(3-)  (cytosol)
   Genes: GJBCPOIP_00712 or GJBCPOIP_01183 or GJBCPOIP_01094

8. aspartate-semialdehyde dehydrogenase, EC 1.2.1.11
   L-aspartic acid 4-semialdehyde + NADP(3-) + hydrogenphosphate <=> 4-phosphonato-L-aspartic acid(2-) + hydron + NADPH(4-)  (cytosol)
   Genes: GJBCPOIP_01711

9. dihydrodipicolinate reductase (NADPH), EC 1.3.1.26
   (S)-2,3-dihydrodipicolinate(2-) + hydron + NADPH(4-) => NADP(3-) + (S)-2,3,4,5-tetrahydrodipicolinate(2-)  (cytosol)
   Genes: GJBCPOIP_00684

10. homoserine dehydrogenase (NADPH), EC 1.1.1.3
   L-homoserine + NADP(3-) <=> L-aspartic acid 4-semialdehyde + hydron + NADPH(4-)  (cytosol)
   Genes: GJBCPOIP_01183 or GJBCPOIP_00712

11. dihydrodipicolinate synthase
   L-aspartic acid 4-semialdehyde + pyruvate => (S)-2,3-dihydrodipicolinate(2-) + 2 water + hydron  (cytosol)
   Genes: GJBCPOIP_02709

12. L-allo-threonine dehydrogenase, EC 1.1.1.381
   L-allothreonine zwitterion + NADP(3-) <=> L-2-amino-3-oxobutanoic acid + hydron + NADPH(4-)  (cytosol)
   Genes: GJBCPOIP_03697

13. L-2-amino-3-oxobutanoate decarboxylation (spontaneous), EC 1.1.1.381
   L-2-amino-3-oxobutanoic acid + hydron => ammonioacetone + carbon dioxide  (cytosol)
   Genes: none (spontaneous)

14. aminopropanol dehydrogenase reversible, EC 1.1.1.75, 2.3.1.37
   ammonioacetone + hydron + NADH(2-) <=> (2R)-2-hydroxypropylammonium + NAD(1-)  (cytosol)
   Genes: GJBCPOIP_01178

15. tetrahydrodipicolinate succinylase, EC 2.3.1.117
   water + succinyl-CoA(5-) + (S)-2,3,4,5-tetrahydrodipicolinate(2-) => coenzyme A(4-) + L-2-succinylamino-6-oxoheptanedioate(3-)  (cytosol)
   Genes: GJBCPOIP_00555

16. succinyldiaminopimelate transaminase, EC 2.6.1.17
   2-oxoglutarate(2-) + N-(3-carboxylatopropionyl)-LL-2,6-diaminopimelate(2-) <=> L-glutamate(1-) + L-2-succinylamino-6-oxoheptanedioate(3-)  (cytosol)
   Genes: GJBCPOIP_01783 or GJBCPOIP_03970 or GJBCPOIP_03470 or GJBCPOIP_02504 or GJBCPOIP_04337

17. phospho-L-threonine phosphatase (periplasmic), EC 3.1.3
   water + O-phosphonato-L-threonine(2-) => hydrogenphosphate + L-threonine zwitterion  (periplasm)
   Genes: GJBCPOIP_01057 or GJBCPOIP_00250

18. L-allo-Threonine Aldolase
   L-allothreonine zwitterion => acetaldehyde + glycine  (cytosol)
   Genes: GJBCPOIP_02586 or GJBCPOIP_04374

19. Threonine aldolase, EC 4.1.2.48, 4.1.2.5
   L-threonine zwitterion => acetaldehyde + glycine  (cytosol)
   Genes: GJBCPOIP_02586 or GJBCPOIP_04374

Genes: GJBCPOIP_00943, GJBCPOIP_02719, GJBCPOIP_01316, GJBCPOIP_00684, GJBCPOIP_00711, GJBCPOIP_01783, GJBCPOIP_03970, GJBCPOIP_03470, GJBCPOIP_02504, GJBCPOIP_04337, GJBCPOIP_02709, GJBCPOIP_00712, GJBCPOIP_01183, GJBCPOIP_01094, GJBCPOIP_01711, GJBCPOIP_02315, GJBCPOIP_01057, GJBCPOIP_00250, GJBCPOIP_00534, GJBCPOIP_00958, GJBCPOIP_00555, GJBCPOIP_02586, GJBCPOIP_04374, GJBCPOIP_03697, GJBCPOIP_01178